A KEGG organism pathway
Organism: Acinetobacter baumannii D1279779 (Prokaryotes > Bacteria > other Gammaproteobacteria > Acinetobacter)
The steps and any description are KEGG's general ones. This genome's genes are matched to them by orthology.

[Reaction sequence 1 (genes listed for only part of it)]
(1) Palmitoyl-CoA => trans-Hexadec-2-enoyl-CoA. Palmitoyl-CoA + FAD <=> trans-Hexadec-2-enoyl-CoA + FADH2 (R01279, EC 1.3.8.7, 1.3.8.8, 1.3.99.-). Catalysed by acyl-CoA dehydrogenase: ABD1_16270, ABD1_18940, ABD1_29010; long-chain-acyl-CoA dehydrogenase: ABD1_22770, fadE (ABD1_29380); acyl-CoA dehydrogenase: fadE (ABD1_23320).
(2) trans-Hexadec-2-enoyl-CoA <=> (S)-3-Hydroxyhexadecanoyl-CoA. (S)-3-Hydroxyhexadecanoyl-CoA <=> trans-Hexadec-2-enoyl-CoA + H2O (R04738, EC 4.2.1.17). Catalysed by enoyl-CoA hydratase: ABD1_01070, paaF (ABD1_13500); 3-hydroxyacyl-CoA dehydrogenase / enoyl-CoA hydratase / 3-hydroxybutyryl-CoA epimerase: ABD1_27980; 3-hydroxyacyl-CoA dehydrogenase / enoyl-CoA hydratase / 3-hydroxybutyryl-CoA epimerase / enoyl-CoA isomerase: fadB (ABD1_02830).
(3) (S)-3-Hydroxyhexadecanoyl-CoA <=> 3-Oxopalmitoyl-CoA. (S)-3-Hydroxyhexadecanoyl-CoA + NAD+ <=> 3-Oxopalmitoyl-CoA + NADH + H+ (R04737, EC 1.1.1.35). Catalysed by 3-hydroxyacyl-CoA dehydrogenase / enoyl-CoA hydratase / 3-hydroxybutyryl-CoA epimerase: ABD1_27980; 3-hydroxyacyl-CoA dehydrogenase / enoyl-CoA hydratase / 3-hydroxybutyryl-CoA epimerase / enoyl-CoA isomerase: fadB.
(4) 3-Oxopalmitoyl-CoA <=> Tetradecanoyl-CoA + Acetyl-CoA. Tetradecanoyl-CoA + Acetyl-CoA <=> CoA + 3-Oxopalmitoyl-CoA (R03991, EC 2.3.1.16). Catalysed by acetyl-CoA acyltransferase: fadA (ABD1_02820).
(5) Tetradecanoyl-CoA => trans-Tetradec-2-enoyl-CoA. Tetradecanoyl-CoA + FAD <=> trans-Tetradec-2-enoyl-CoA + FADH2 (R03990, EC 1.3.8.7, 1.3.8.8, 1.3.99.-). Catalysed by acyl-CoA dehydrogenase: ABD1_16270, ABD1_18940, ABD1_29010; long-chain-acyl-CoA dehydrogenase: ABD1_22770, fadE; acyl-CoA dehydrogenase: fadE.
(6) trans-Tetradec-2-enoyl-CoA <=> (S)-3-Hydroxytetradecanoyl-CoA. (S)-3-Hydroxytetradecanoyl-CoA <=> trans-Tetradec-2-enoyl-CoA + H2O (R04740, EC 4.2.1.17). Catalysed by enoyl-CoA hydratase: ABD1_01070, paaF; 3-hydroxyacyl-CoA dehydrogenase / enoyl-CoA hydratase / 3-hydroxybutyryl-CoA epimerase: ABD1_27980; 3-hydroxyacyl-CoA dehydrogenase / enoyl-CoA hydratase / 3-hydroxybutyryl-CoA epimerase / enoyl-CoA isomerase: fadB.
(7) (S)-3-Hydroxytetradecanoyl-CoA <=> 3-Oxotetradecanoyl-CoA. (S)-3-Hydroxytetradecanoyl-CoA + NAD+ <=> 3-Oxotetradecanoyl-CoA + NADH (R04739, EC 1.1.1.35). Catalysed by 3-hydroxyacyl-CoA dehydrogenase / enoyl-CoA hydratase / 3-hydroxybutyryl-CoA epimerase: ABD1_27980; 3-hydroxyacyl-CoA dehydrogenase / enoyl-CoA hydratase / 3-hydroxybutyryl-CoA epimerase / enoyl-CoA isomerase: fadB.
(8) 3-Oxotetradecanoyl-CoA <=> Lauroyl-CoA + Acetyl-CoA. Lauroyl-CoA + Acetyl-CoA <=> CoA + 3-Oxotetradecanoyl-CoA (R03858, EC 2.3.1.16). Catalysed by acetyl-CoA acyltransferase: fadA.
(9) Lauroyl-CoA => 2-trans-Dodecenoyl-CoA. Lauroyl-CoA + FAD <=> 2-trans-Dodecenoyl-CoA + FADH2 (R03857, EC 1.3.8.7, 1.3.8.8, 1.3.99.-). Catalysed by acyl-CoA dehydrogenase: ABD1_16270, ABD1_18940, ABD1_29010; long-chain-acyl-CoA dehydrogenase: ABD1_22770, fadE; acyl-CoA dehydrogenase: fadE.
(10) 2-trans-Dodecenoyl-CoA <=> (S)-3-Hydroxydodecanoyl-CoA. (S)-3-Hydroxydodecanoyl-CoA <=> 2-trans-Dodecenoyl-CoA + H2O (R04170, EC 4.2.1.17). Catalysed by enoyl-CoA hydratase: ABD1_01070, paaF; 3-hydroxyacyl-CoA dehydrogenase / enoyl-CoA hydratase / 3-hydroxybutyryl-CoA epimerase: ABD1_27980; 3-hydroxyacyl-CoA dehydrogenase / enoyl-CoA hydratase / 3-hydroxybutyryl-CoA epimerase / enoyl-CoA isomerase: fadB.
(11) (S)-3-Hydroxydodecanoyl-CoA <=> 3-Oxododecanoyl-CoA. (S)-3-Hydroxydodecanoyl-CoA + NAD+ <=> 3-Oxododecanoyl-CoA + NADH + H+ (R04741, EC 1.1.1.35). Catalysed by 3-hydroxyacyl-CoA dehydrogenase / enoyl-CoA hydratase / 3-hydroxybutyryl-CoA epimerase: ABD1_27980; 3-hydroxyacyl-CoA dehydrogenase / enoyl-CoA hydratase / 3-hydroxybutyryl-CoA epimerase / enoyl-CoA isomerase: fadB.
(12) 3-Oxododecanoyl-CoA <=> Decanoyl-CoA + Acetyl-CoA. Decanoyl-CoA + Acetyl-CoA <=> CoA + 3-Oxododecanoyl-CoA (R04742, EC 2.3.1.16). Catalysed by acetyl-CoA acyltransferase: fadA.
(13) Decanoyl-CoA => trans-Dec-2-enoyl-CoA. Decanoyl-CoA + FAD <=> trans-Dec-2-enoyl-CoA + FADH2 (R04754, EC 1.3.8.7, 1.3.8.8, 1.3.99.-). Catalysed by acyl-CoA dehydrogenase: ABD1_16270, ABD1_18940, ABD1_29010; long-chain-acyl-CoA dehydrogenase: ABD1_22770, fadE; acyl-CoA dehydrogenase: fadE.
(14) trans-Dec-2-enoyl-CoA <=> (S)-Hydroxydecanoyl-CoA. (S)-Hydroxydecanoyl-CoA <=> trans-Dec-2-enoyl-CoA + H2O (R04744, EC 4.2.1.17). Catalysed by enoyl-CoA hydratase: ABD1_01070, paaF; 3-hydroxyacyl-CoA dehydrogenase / enoyl-CoA hydratase / 3-hydroxybutyryl-CoA epimerase: ABD1_27980; 3-hydroxyacyl-CoA dehydrogenase / enoyl-CoA hydratase / 3-hydroxybutyryl-CoA epimerase / enoyl-CoA isomerase: fadB.
(15) (S)-Hydroxydecanoyl-CoA <=> 3-Oxodecanoyl-CoA. Reaction R04743. No gene is listed for this step.
(16) 3-Oxodecanoyl-CoA <=> Octanoyl-CoA + Acetyl-CoA. Octanoyl-CoA + Acetyl-CoA <=> CoA + 3-Oxodecanoyl-CoA (R03778, EC 2.3.1.16). Catalysed by acetyl-CoA acyltransferase: fadA.
(17) Octanoyl-CoA => trans-Oct-2-enoyl-CoA. Octanoyl-CoA + FAD <=> trans-Oct-2-enoyl-CoA + FADH2 (R03777, EC 1.3.8.7, 1.3.8.8, 1.3.99.-). Catalysed by acyl-CoA dehydrogenase: ABD1_16270, ABD1_18940, ABD1_29010; long-chain-acyl-CoA dehydrogenase: ABD1_22770, fadE; acyl-CoA dehydrogenase: fadE.
(18) trans-Oct-2-enoyl-CoA <=> (S)-3-Hydroxyoctanoyl-CoA. (S)-3-Hydroxyoctanoyl-CoA <=> trans-Oct-2-enoyl-CoA + H2O (R04746, EC 4.2.1.17). Catalysed by enoyl-CoA hydratase: ABD1_01070, paaF; 3-hydroxyacyl-CoA dehydrogenase / enoyl-CoA hydratase / 3-hydroxybutyryl-CoA epimerase: ABD1_27980; 3-hydroxyacyl-CoA dehydrogenase / enoyl-CoA hydratase / 3-hydroxybutyryl-CoA epimerase / enoyl-CoA isomerase: fadB.
(19) (S)-3-Hydroxyoctanoyl-CoA <=> 3-Oxooctanoyl-CoA. (S)-3-Hydroxyoctanoyl-CoA + NAD+ <=> 3-Oxooctanoyl-CoA + NADH + H+ (R04745, EC 1.1.1.35). Catalysed by 3-hydroxyacyl-CoA dehydrogenase / enoyl-CoA hydratase / 3-hydroxybutyryl-CoA epimerase: ABD1_27980; 3-hydroxyacyl-CoA dehydrogenase / enoyl-CoA hydratase / 3-hydroxybutyryl-CoA epimerase / enoyl-CoA isomerase: fadB.
(20) 3-Oxooctanoyl-CoA <=> Hexanoyl-CoA + Acetyl-CoA. Hexanoyl-CoA + Acetyl-CoA <=> CoA + 3-Oxooctanoyl-CoA (R04747, EC 2.3.1.16). Catalysed by acetyl-CoA acyltransferase: fadA.
(21) Hexanoyl-CoA => trans-Hex-2-enoyl-CoA. Hexanoyl-CoA + FAD <=> trans-Hex-2-enoyl-CoA + FADH2 (R04751, EC 1.3.8.1, 1.3.8.7, 1.3.8.8, 1.3.99.-). Catalysed by butyryl-CoA dehydrogenase: ABD1_01060; acyl-CoA dehydrogenase: ABD1_16270, ABD1_18940, ABD1_29010; long-chain-acyl-CoA dehydrogenase: ABD1_22770, fadE; acyl-CoA dehydrogenase: fadE.
(22) trans-Hex-2-enoyl-CoA <=> (S)-Hydroxyhexanoyl-CoA. (S)-Hydroxyhexanoyl-CoA <=> trans-Hex-2-enoyl-CoA + H2O (R04749, EC 4.2.1.17). Catalysed by enoyl-CoA hydratase: ABD1_01070, paaF; 3-hydroxyacyl-CoA dehydrogenase / enoyl-CoA hydratase / 3-hydroxybutyryl-CoA epimerase: ABD1_27980; 3-hydroxyacyl-CoA dehydrogenase / enoyl-CoA hydratase / 3-hydroxybutyryl-CoA epimerase / enoyl-CoA isomerase: fadB.
(23) (S)-Hydroxyhexanoyl-CoA <=> 3-Oxohexanoyl-CoA. (S)-Hydroxyhexanoyl-CoA + NAD+ <=> 3-Oxohexanoyl-CoA + NADH + H+ (R04748, EC 1.1.1.35). Catalysed by 3-hydroxyacyl-CoA dehydrogenase / enoyl-CoA hydratase / 3-hydroxybutyryl-CoA epimerase: ABD1_27980; 3-hydroxyacyl-CoA dehydrogenase / enoyl-CoA hydratase / 3-hydroxybutyryl-CoA epimerase / enoyl-CoA isomerase: fadB.
(24) 3-Oxohexanoyl-CoA <=> Butanoyl-CoA + Acetyl-CoA. Acetyl-CoA + Butanoyl-CoA <=> CoA + 3-Oxohexanoyl-CoA (R01177, EC 2.3.1.16, 2.3.1.9). Catalysed by acetyl-CoA C-acetyltransferase: atoB (ABD1_17240), ABD1_20580, ABD1_27880, ABD1_27970; acetyl-CoA acyltransferase: fadA.
(25) Butanoyl-CoA => Crotonoyl-CoA. Butanoyl-CoA + FAD <=> FADH2 + Crotonoyl-CoA (R01175, EC 1.3.8.1, 1.3.8.7, 1.3.99.-). Catalysed by butyryl-CoA dehydrogenase: ABD1_01060; acyl-CoA dehydrogenase: ABD1_16270, ABD1_18940, ABD1_29010; acyl-CoA dehydrogenase: fadE.
(26) Crotonoyl-CoA <=> (S)-3-Hydroxybutanoyl-CoA. (S)-3-Hydroxybutanoyl-CoA <=> Crotonoyl-CoA + H2O (R03026, EC 4.2.1.17). Catalysed by enoyl-CoA hydratase: ABD1_01070, paaF; 3-hydroxyacyl-CoA dehydrogenase / enoyl-CoA hydratase / 3-hydroxybutyryl-CoA epimerase: ABD1_27980; 3-hydroxyacyl-CoA dehydrogenase / enoyl-CoA hydratase / 3-hydroxybutyryl-CoA epimerase / enoyl-CoA isomerase: fadB.
(27) (S)-3-Hydroxybutanoyl-CoA <=> Acetoacetyl-CoA. (S)-3-Hydroxybutanoyl-CoA + NAD+ <=> Acetoacetyl-CoA + NADH + H+ (R01975, EC 1.1.1.35). Catalysed by 3-hydroxyacyl-CoA dehydrogenase / enoyl-CoA hydratase / 3-hydroxybutyryl-CoA epimerase: ABD1_27980; 3-hydroxyacyl-CoA dehydrogenase / enoyl-CoA hydratase / 3-hydroxybutyryl-CoA epimerase / enoyl-CoA isomerase: fadB.
(28) Acetoacetyl-CoA <=> Acetyl-CoA. 2 Acetyl-CoA <=> CoA + Acetoacetyl-CoA (R00238, EC 2.3.1.16, 2.3.1.9). Catalysed by acetyl-CoA C-acetyltransferase: atoB, ABD1_20580, ABD1_27880, ABD1_27970; acetyl-CoA acyltransferase: fadA.

[Further reactions]
* Hexadecanoic acid <=> Palmitoyl-CoA. ATP + Hexadecanoic acid + CoA <=> AMP + Palmitoyl-CoA + Diphosphate (R01280, EC 6.2.1.3). Catalysed by long-chain-fatty-acid---CoA ligase: fadD (ABD1_01930), fadD (ABD1_18410).
* (S)-3-Hydroxybutanoyl-CoA <=> (R)-3-Hydroxybutanoyl-CoA (R03276, EC 5.1.2.3). Catalysed by 3-hydroxyacyl-CoA dehydrogenase / enoyl-CoA hydratase / 3-hydroxybutyryl-CoA epimerase: ABD1_27980; 3-hydroxyacyl-CoA dehydrogenase / enoyl-CoA hydratase / 3-hydroxybutyryl-CoA epimerase / enoyl-CoA isomerase: fadB.
* Glutaryl-CoA => Crotonoyl-CoA. Glutaryl-CoA + FAD <=> FADH2 + Crotonoyl-CoA + CO2 (R02487, EC 1.3.8.6). Catalysed by glutaryl-CoA dehydrogenase: gcdH (ABD1_06670).
* cis,cis-3,6-Dodecadienoyl-CoA <=> trans,cis-Lauro-2,6-dienoyl-CoA (R04756, EC 5.3.3.8). Catalysed by 3-hydroxyacyl-CoA dehydrogenase / enoyl-CoA hydratase / 3-hydroxybutyryl-CoA epimerase / enoyl-CoA isomerase: fadB.
* Primary alcohol <=> Aldehyde. Primary alcohol + NAD+ <=> Aldehyde + NADH + H+ (R00623, EC 1.1.1.1). Catalysed by alcohol dehydrogenase: ABD1_20490, ABD1_26680; S-(hydroxymethyl)glutathione dehydrogenase / alcohol dehydrogenase: adhC (ABD1_17650); alcohol dehydrogenase: ABD1_20990.
* Fatty acid => omega-Hydroxy fatty acid. Fatty acid + Oxygen + 2 Reduced rubredoxin + 2 H+ <=> omega-Hydroxy fatty acid + 2 Oxidized rubredoxin + H2O (R01347, EC 1.14.15.3). Catalysed by alkane 1-monooxygenase: alkM (ABD1_16260).
* Oxidized rubredoxin => Reduced rubredoxin. 2 Reduced rubredoxin + NAD+ + H+ <=> 2 Oxidized rubredoxin + NADH (R02000, EC 1.18.1.1, 1.18.1.3). Catalysed by 3-phenylpropionate/trans-cinnamate dioxygenase ferredoxin reductase component: ABD1_09030; rubredoxin---NAD+ reductase: rubB (ABD1_09470).
* Reduced rubredoxin + Alkane => Primary alcohol + Oxidized rubredoxin. Alkane + 2 Reduced rubredoxin + Oxygen + 2 H+ <=> 2 Oxidized rubredoxin + Primary alcohol + H2O (R02281, EC 1.14.15.3). Catalysed by alkane 1-monooxygenase: alkM.

This pathway is Fatty acid degradation - Acinetobacter baumannii D1279779.
KEGG pathway abad00071
Class: Metabolism > Lipid metabolism

[Modules complete in this genome]
* beta-Oxidation, acyl-CoA synthesis (M00086)
* beta-Oxidation (M00087)
